GCF_964248465.1 (pascalaldo/bigg_models_data): Arginine and proline metabolism
Organism: an organism or community that the file does not name
18 reactions and 18 genes.
The model file names no subsystems; reactions are grouped by the subsystem or pathway that their identifiers have in BiGG, VMH, KEGG or MetaCyc, so a group may be only a fragment of its pathway.

- 4-Aminobutanal + H2O + NAD+ => 4-Aminobutanoate + 2 H+ + NADH in the cytosol. Aminobutyraldehyde dehydrogenase (EC 1.2.1.-, 1.2.1.19, 1.2.1.3), encoded by CLOINNGCF_964248465_15305.
- N2-Acetyl-L-ornithine + H2O => Acetate + Ornithine in the cytosol. Acetylornithine deacetylase (EC 3.5.1.14, 3.5.1.16), encoded by CLOINNGCF_964248465_08380.
- Carbamoyl phosphate + Ornithine <=> L-Citrulline + H+ + Phosphate in the cytosol. Ornithine carbamoyltransferase (EC 2.1.3.3), encoded by CLOINNGCF_964248465_19875.
- L-Aspartate + ATP + L-Citrulline => AMP + N(omega)-(L-Arginino)succinate + H+ + Diphosphate in the cytosol. Argininosuccinate synthase (EC 6.3.4.5), encoded by CLOINNGCF_964248465_19905.
- N(omega)-(L-Arginino)succinate <=> L-Arginine + Fumarate in the cytosol. Argininosuccinate lyase (EC 4.3.2.1), encoded by CLOINNGCF_964248465_19900.
- N2-Acetyl-L-ornithine + 2-Oxoglutarate <=> N-Acetyl-L-glutamate 5-semialdehyde + L-Glutamate in the cytosol. Acetylornithine transaminase (EC 2.6.1.11), encoded by CLOINNGCF_964248465_19880.
- N-Acetyl-L-glutamate 5-semialdehyde + NADP+ + Phosphate <=> N-Acetyl-L-glutamyl 5-phosphate + H+ + NADPH in the cytosol. N-acetyl-g-glutamyl-phosphate reductase (EC 1.2.1.38), encoded by CLOINNGCF_964248465_19895.
- Acetyl-CoA + L-Glutamate => N-Acetyl-L-glutamate + CoA + H+ in the cytosol. N-acetylglutamate synthase (EC 2.3.1.1), encoded by CLOINNGCF_964248465_19890.
- N-Acetyl-L-glutamate + ATP => N-Acetyl-L-glutamyl 5-phosphate + ADP in the cytosol. Acetylglutamate kinase (EC 2.7.2.8), encoded by CLOINNGCF_964248465_19885.
- ATP + L-Glutamate => ADP + L-Glutamate 5-phosphate in the cytosol. Glutamate 5-kinase (EC 2.7.2.11), encoded by CLOINNGCF_964248465_15810.
- L-Glutamate 5-phosphate + H+ + NADPH => L-Glutamate 5-semialdehyde + NADP+ + Phosphate in the cytosol. Glutamate-5-semialdehyde dehydrogenase (EC 1.2.1.41), encoded by CLOINNGCF_964248465_15815.
- L-Glutamate 5-semialdehyde => 1-Pyrroline-5-carboxylate + H2O + H+ in the cytosol. L-glutamate 5-semialdehyde dehydratase (spontaneous), spontaneous (no gene).
- 1-Pyrroline-5-carboxylate + 2 H+ + NADPH => NADP+ + L-Proline in the cytosol. Pyrroline-5-carboxylate reductase (EC 1.5.1.2), encoded by CLOINNGCF_964248465_15770 or CLOINNGCF_964248465_16725.
- 1-Pyrroline-5-carboxylate + 2 H+ + NADH => NAD+ + L-Proline in the cytosol. Pyrroline-5-carboxylate reductase(nadh) (EC 1.5.1.2, 1.5.99.8), encoded by CLOINNGCF_964248465_15770 or CLOINNGCF_964248465_16725.
- H2O + L-Prolinylglycine => Glycine + L-Proline in the cytosol. Aminopeptidase (pro-gly), encoded by CLOINNGCF_964248465_17685.
- 2 ATP + L-Glutamine + H2O + Bicarbonate => 2 ADP + Carbamoyl phosphate + L-Glutamate + 2 H+ + Phosphate in the cytosol. Carbamoyl-phosphate synthase (glutamine-hydrolysing) (EC 6.3.5.5), encoded by CLOINNGCF_964248465_19910 or CLOINNGCF_964248465_20980 or (CLOINNGCF_964248465_12425 and CLOINNGCF_964248465_12430).
- L 1 Pyrroline 3 hydroxy 5 carboxylate + 2 H+ + NADPH <=> Trans 4 Hydroxy L proline + NADP+ in the cytosol. L hydroxyproline reductase  NADP (EC 1.5.1.12, 1.5.1.2), encoded by CLOINNGCF_964248465_16725.
- Trans 4 Hydroxy L proline + NAD+ <=> L 1 Pyrroline 3 hydroxy 5 carboxylate + 2 H+ + NADH in the cytosol. Trans-4-Hydroxy-L-proline:NAD+ 5-oxidoreductase Arginine and proline metabolism EC:1.5.1.2 (EC 1.5.1.12), encoded by CLOINNGCF_964248465_16725.

Genes: CLOINNGCF_964248465_15305, CLOINNGCF_964248465_19885, CLOINNGCF_964248465_19890, CLOINNGCF_964248465_08380, CLOINNGCF_964248465_19880, CLOINNGCF_964248465_19895, CLOINNGCF_964248465_17685, CLOINNGCF_964248465_19900, CLOINNGCF_964248465_19905, CLOINNGCF_964248465_19910, CLOINNGCF_964248465_20980, CLOINNGCF_964248465_12425, CLOINNGCF_964248465_12430, CLOINNGCF_964248465_15815, CLOINNGCF_964248465_15810, CLOINNGCF_964248465_16725, CLOINNGCF_964248465_19875, CLOINNGCF_964248465_15770